bin24.mdl (vicru93/Community-scale-metabolic-modelling-in-AD): Exchange and demand reactions
Organism: an organism or community that the file does not name
101 reactions.

Boundary reactions, extracellular space, both ways: Cd2+; H+; Ala-His; Pb; D-Mannitol; D-Ribose; Indoleacetate; n-Butanol; Riboflavin; Folate; Thyminose; Fe-enterochlin; Gly-Tyr; K+; Phosphonate; ala-L-glu-L; H2S; Ala-Leu; Methanol; Cys-Gly; Fumarate; D-Lactate; Acetaldehyde; Xylose; Citrate; Cl-; Hg2+; CO2; GSH; gly-asn-L; Thiamin; H2; S-Adenosyl-L-methionine; 5-Methylthio-D-ribose; Heme; Enterobactin; Fe2+; Zn2+; 5-Aminolevulinate; L-Tyrosine; gly-pro-L; Co2+; D-Fructose; Phosphate; ala-L-asp-L; Gly-Phe; Gly-Met; Acetate; NH3; H2S2O3; Pyruvate; gly-asp-L; Cbl; Ala-Ala; L-alanylglycine; Butyrate; Sulfite; Na+; 4-Hydroxybenzoate; Gly-Leu; N-Acetyl-D-glucosamine; O2; Glycerol; ala-L-Thr-L; Gly-Gln; Ni2+; Tetrathionate; H2O; Succinate; D-Glucose; GLUM; Cu2+; Vitamin B12; Dulcose; Maltose; Mg; Nitrite; Mn2+; L-Tryptophan; 2-Oxoglutarate; Ursin; Ala-Gln; CoA; tungstate; Uracil; Ca2+; Sucrose; met-L-ala-L; TRHL; Chorismate; D-Methionine; Formate; Gly-Cys; gly-glu-L; Calomide; D-Mannose; fe3; PPi; Salicin.
Boundary reactions, cytosol, leaves the system: Biomass; glycogen(n-1).